A KEGG organism pathway
Organism: Citrobacter sp. Y3 (Prokaryotes > Bacteria > Enterobacteria > Citrobacter)
Derived from the reference map by orthology, which does not show that the pathway is active here.
Only part of this genome's gene assignments is listed here.

## Reaction sequence 1
Step 1: D-Fructose 6-phosphate <=> D-Mannose 6-phosphate. D-Mannose 6-phosphate <=> D-Fructose 6-phosphate (R00772, EC 5.3.1.8). Catalysed by mannose-6-phosphate isomerase: manA (HAP28_11560).
Step 2: D-Mannose 6-phosphate <=> D-Mannose 1-phosphate (R01818, EC 5.4.2.8). Catalysed by phosphomannomutase: cpsG (HAP28_16145), cpsG (HAP28_16245).
Step 3: D-Mannose 1-phosphate => GDP-mannose. GTP + D-Mannose 1-phosphate <=> Diphosphate + GDP-mannose (R00885, EC 2.7.7.13). Catalysed by mannose-1-phosphate guanylyltransferase: cpsB (HAP28_16150), cpsB (HAP28_16250).

## Further reactions
GDP-mannose => GDP-4-dehydro-6-deoxy-D-mannose. GDP-mannose <=> GDP-4-dehydro-6-deoxy-D-mannose + H2O (R00888, EC 4.2.1.47). Catalysed by GDPmannose 4,6-dehydratase: gmd (HAP28_16270).
D-Fructose => D-Fructose 6-phosphate. ATP + D-Fructose <=> ADP + D-Fructose 6-phosphate (R00760, EC 2.7.1.4). Catalysed by fructokinase: mak (HAP28_06540).
D-Fructose 6-phosphate => D-Fructose 1,6-bisphosphate. ATP + D-Fructose 6-phosphate <=> ADP + D-Fructose 1,6-bisphosphate (R00756, EC 2.7.1.11). Catalysed by 6-phosphofructokinase 1: HAP28_24355; 6-phosphofructokinase 2: pfkB (HAP28_10945).
D-Fructose 1,6-bisphosphate => D-Fructose 6-phosphate. D-Fructose 1,6-bisphosphate + H2O <=> D-Fructose 6-phosphate + Orthophosphate (R00762, EC 3.1.3.11). Catalysed by fructose-1,6-bisphosphatase II: yggF (HAP28_04825), glpX (HAP28_23925); fructose-1,6-bisphosphatase I: fbp (HAP28_22150).
D-Fructose 1,6-bisphosphate <=> D-Glyceraldehyde 3-phosphate. D-Fructose 1,6-bisphosphate <=> Glycerone phosphate + D-Glyceraldehyde 3-phosphate (R01068, EC 4.1.2.13). Catalysed by fructose-bisphosphate aldolase, class II: fba (HAP28_06610), HAP28_24340; fructose-bisphosphate aldolase, class I: fbaB (HAP28_16400).
D-Glyceraldehyde 3-phosphate <=> Glycerone phosphate (R01015, EC 5.3.1.1). Catalysed by triosephosphate isomerase (TIM): tpiA (HAP28_23945).
D-Fructose 1-phosphate <=> Glycerone phosphate + D-Glyceraldehyde (R02568, EC 4.1.2.13). Catalysed by fructose-bisphosphate aldolase, class II: fba, HAP28_24340; fructose-bisphosphate aldolase, class I: fbaB.
D-Fructose 1-phosphate => D-Fructose 1,6-bisphosphate. ATP + D-Fructose 1-phosphate <=> ADP + D-Fructose 1,6-bisphosphate (R13203, EC 2.7.1.56). Catalysed by 1-phosphofructokinase: fruK (HAP28_16690).
D-Fructose => D-Fructose 1-phosphate. Protein N(pi)-phospho-L-histidine + D-Fructose <=> Protein histidine + D-Fructose 1-phosphate (R03232, EC 2.7.1.202). Catalysed by fructose PTS system EIIBC or EIIC component: fruA (HAP28_16685).
D-Mannose => D-Mannose 6-phosphate. Protein N(pi)-phospho-L-histidine + D-Mannose <=> Protein histidine + D-Mannose 6-phosphate (R02630, EC 2.7.1.191). Catalysed by mannose PTS system EIIAB component: manX (HAP28_14965).
L-Rhamnose <=> L-Rhamnulose (R02437, EC 5.3.1.14). Catalysed by L-rhamnose isomerase: rhaA (HAP28_24265).
L-Rhamnulose => L-Rhamnulose 1-phosphate. ATP + L-Rhamnulose <=> ADP + L-Rhamnulose 1-phosphate (R03014, EC 2.7.1.5). Catalysed by rhamnulokinase: rhaB (HAP28_24260).
L-Rhamnulose 1-phosphate => (S)-Lactaldehyde + Glycerone phosphate. L-Rhamnulose 1-phosphate <=> Glycerone phosphate + (S)-Lactaldehyde (R02263, EC 4.1.2.19). Catalysed by rhamnulose-1-phosphate aldolase: rhaD (HAP28_24270).
L-Rhamnonate => 2-Dehydro-3-deoxy-L-rhamnonate. L-Rhamnonate <=> 2-Dehydro-3-deoxy-L-rhamnonate + H2O (R03774, EC 4.2.1.90). Catalysed by L-rhamnonate dehydratase: rhmD (HAP28_17090).
2-Dehydro-3-deoxy-L-rhamnonate => (S)-Lactaldehyde. 2-Dehydro-3-deoxy-L-rhamnonate <=> (S)-Lactaldehyde + Pyruvate (R02261, EC 4.1.2.53). Catalysed by 2-dehydro-3-deoxy-L-rhamnonate aldolase: yfaU (HAP28_17080).
alpha-D-Glucose <=> D-Fructose (R00878, EC 5.3.1.5). Catalysed by xylose isomerase: xylA (HAP28_00965).
D-Sorbitol => Sorbitol 6-phosphate. Protein N(pi)-phospho-L-histidine + D-Sorbitol <=> Protein histidine + Sorbitol 6-phosphate (R05820, EC 2.7.1.198). Catalysed by glucitol/sorbitol PTS system EIIA component: HAP28_17010; glucitol/sorbitol PTS system EIIB component: HAP28_17005, HAP28_19930.
L-Fucose <=> L-Fuculose (R03163, EC 5.3.1.25, 5.3.1.3). Catalysed by L-fucose/D-arabinose isomerase: fucI (HAP28_20380).
L-Fuculose => L-Fuculose 1-phosphate. ATP + L-Fuculose <=> ADP + L-Fuculose 1-phosphate (R03241, EC 2.7.1.51). Catalysed by L-fuculokinase: fucK (HAP28_20385).
L-Fuculose 1-phosphate => (S)-Lactaldehyde + Glycerone phosphate. L-Fuculose 1-phosphate <=> Glycerone phosphate + (S)-Lactaldehyde (R02262, EC 4.1.2.17). Catalysed by L-fuculose-phosphate aldolase: fucA (HAP28_20355).
L-Sorbose => Sorbose 1-phosphate. Protein N(pi)-phospho-L-histidine + L-Sorbose <=> Protein histidine + Sorbose 1-phosphate (R04076, EC 2.7.1.206). Catalysed by sorbose PTS system EIIA component: HAP28_23340.
D-Mannitol 1-phosphate <=> D-Fructose 6-phosphate. D-Mannitol 1-phosphate + NAD+ <=> D-Fructose 6-phosphate + NADH + H+ (R00758, EC 1.1.1.17). Catalysed by mannitol-1-phosphate 5-dehydrogenase: mtlD (HAP28_00850).
D-Mannitol 1-phosphate <=> Mannitol. D-Mannitol 1-phosphate + H2O <=> Mannitol + Orthophosphate (R02167, EC 3.1.3.22). Catalysed by mannitol-1-/sugar-/sorbitol-6-phosphatase: HAP28_17295; mannitol-1-/sugar-/sorbitol-6-/2-deoxyglucose-6-phosphatase: hxpB (HAP28_10925).
Mannitol => D-Mannitol 1-phosphate. Protein N(pi)-phospho-L-histidine + Mannitol <=> Protein histidine + D-Mannitol 1-phosphate (R02704, EC 2.7.1.197). Catalysed by mannitol PTS system EIIA component: cmtB (HAP28_04810).

This pathway is Fructose and mannose metabolism - Citrobacter sp. Y3.
KEGG pathway ciy00051
Class: Metabolism > Carbohydrate metabolism

## Modules complete in this genome
GDP-Man biosynthesis, Fru-6P => GDP-Man (M01000)
